Pseudomonas_aeruginosa_F5677_SEED_model (liaochen1988/Source_code_for_Pseudomonas_Metabolomics_Paper): Porphyrin and chlorophyll metabolism
Organism: Pseudomonas aeruginosa
30 reactions and 21 genes.
The model file names no subsystems; reactions are grouped by the subsystem or pathway that their identifiers have in BiGG, VMH, KEGG or MetaCyc, so a group may be only a fragment of its pathway.

1. Uroporphyrinogen I carboxy-lyase (rxn03384_c0), EC 4.1.1.37
   4 H+ + UroporphyrinogenI <-> 4 CO2 + CoproporphyrinogenI  (cytosol_0)
   Genes: fig|287.6612.peg.5738

2. 5 aminolevulinate hydro lyase adding 5 aminolevulinate and cyclizing porphobilinogen forming (rxn00029_c0), EC 4.2.1.24
   2 5-Aminolevulinate -> 2 H2O + H+ + Porphobilinogen  (cytosol_0)
   Genes: fig|287.6612.peg.5954

3. porphobilinogen 4 2 carboxyethyl 3 carboxymethylpyrrol 2 ylmethyltransferase hydrolysing (rxn00060_c0), EC 2.5.1.61, 4.3.1.8
   H2O + 4 Porphobilinogen -> 4 NH3 + Hydroxymethylbilane  (cytosol_0)
   Genes: fig|287.6612.peg.5972

4. Hydroxymethylbilane hydro-lyase(cyclizing) (rxn02264_c0), EC 4.2.1.75
   Hydroxymethylbilane <-> H2O + UroporphyrinogenIII  (cytosol_0)
   Genes: fig|287.6612.peg.5971 or fig|287.6612.peg.4694

5. Uroporphyrinogen-III carboxy-lyase (rxn02288_c0), EC 4.1.1.37
   4 H+ + UroporphyrinogenIII <-> 4 CO2 + CoproporphyrinogenIII  (cytosol_0)
   Genes: fig|287.6612.peg.5738

6. coproporphyrinogen III S adenosyl L methionine oxidoreductasedecarboxylating (rxn04704_c0), EC 1.3.98.3, 1.3.99.22
   2 S-Adenosyl-L-methionine + CoproporphyrinogenIII <-> 2 CO2 + 2 L-Methionine + ProtoporphyrinogenIX + 2 5'-Deoxyadenosine  (cytosol_0)
   Genes: fig|287.6612.peg.3882

7. Coproporphyrinogen:oxygen oxidoreductase(decarboxylating) (rxn02303_c0), EC 1.3.3.3
   O2 + 2 H+ + CoproporphyrinogenIII <-> 2 H2O + 2 CO2 + ProtoporphyrinogenIX  (cytosol_0)
   Genes: fig|287.6612.peg.25

8. Protoporphyrinogen-IX:oxygen oxidoreductase (rxn02304_c0), EC 1.3.3.4
   3 O2 + 2 ProtoporphyrinogenIX -> 2 Protoporphyrin + 6 H2O  (cytosol_0)
   Genes: unknown gene

9. protoheme ferro lyase protoporphyrin forming (rxn00224_c0), EC 4.99.1.1
   Protoporphyrin + Fe2+ <-> Heme + 2 H+  (cytosol_0)
   Genes: fig|287.6612.peg.5310

10. L-threonine-O-3-phosphate carboxy-lyase (rxn04385_c0), EC 4.1.1.81
   H+ + L-Threonine phosphate -> CO2 + (R)-1-Aminopropan-2-yl phosphate  (cytosol_0)
   Genes: fig|287.6612.peg.4146

11. adenosylcobyric acid:(R)-1-aminopropan-2-yl phosphate ligase (rxn04384_c0), EC 6.3.1.10
   ATP + (R)-1-Aminopropan-2-yl phosphate + Adenosylcobyric acid <-> ADP + Phosphate + H+ + Adenosyl cobinamide phosphate  (cytosol_0)
   Genes: fig|287.6612.peg.4147

12. Adenosyl cobinamide kinase (rxn03536_c0), EC 2.7.1.156
   ATP + Adenosyl cobinamide <-> ADP + H+ + Adenosyl cobinamide phosphate  (cytosol_0)
   Genes: fig|287.6612.peg.4144

13. Adenosyl cobinamide phosphate guanyltransferase (rxn03537_c0), EC 2.7.7.62
   GTP + Adenosyl cobinamide phosphate <-> PPi + H+ + Adenosylcobinamide-GDP  (cytosol_0)
   Genes: fig|287.6612.peg.4144

14. Adenosylcobalamin 5'-phosphate synthase (rxn03538_c0), EC 2.7.8.26
   alpha-Ribazole + Adenosylcobinamide-GDP <-> H+ + GMP + Calomide  (cytosol_0)
   Genes: fig|287.6612.peg.4141

15. rxn04413 (rxn04413_c0), EC 2.7.1.156
   GTP + Adenosyl cobinamide <-> GDP + H+ + Adenosyl cobinamide phosphate  (cytosol_0)
   Genes: fig|287.6612.peg.4144

16. precorrin-8X methylmutase (rxn04052_c0), EC 5.4.1.2, 5.4.99.60
   2 H+ + Cobalt-precorrin 8 <-> Cobyrinate  (cytosol_0)
   Genes: fig|287.6612.peg.6066

17. cobalt precorrin 5A acylhydrolase (rxn07586_c0), EC 3.7.1.12
   H2O + Cobalt-precorrin 5 <-> Acetaldehyde + Cobalt-precorrin 5B  (cytosol_0)
   Genes: fig|287.6612.peg.3252

18. cob(II)yrinic acid-a,c-diamide:FMN oxidoreductase (rxn11650_c0), EC 1.16.8.1
   FMNH2 + 2 Cob(II)yrinate diamide <-> FMN + 3 H+ + 2 Cob(I)yrinate diamide  (cytosol_0)
   Genes: fig|287.6612.peg.4148

19. ATP:cob(I)yrinic acid-a,c-diamide Cobeta-adenosyltransferase (rxn03535_c0), EC 2.5.1.17
   ATP + H+ + Cob(I)yrinate diamide <-> Triphosphate + Adenosyl cobyrinate diamide  (cytosol_0)
   Genes: fig|287.6612.peg.4150

20. ATP:cobinamide Cobeta-adenosyltransferase (rxn05029_c0), EC 2.5.1.17
   ATP + H+ + Cobinamide <-> Triphosphate + Adenosyl cobinamide  (cytosol_0)
   Genes: fig|287.6612.peg.4150

21. adenosylcobyric acid:(R)-1-aminopropan-2-ol ligase (ADP-forming) (rxn05054_c0), EC 6.3.1.10
   ATP + 1-Aminopropan-2-ol + Adenosylcobyric acid <-> ADP + Phosphate + H+ + Adenosyl cobinamide  (cytosol_0)
   Genes: fig|287.6612.peg.4147

22. adenosylcobyric acid synthase (glutamine-hydrolysing) (rxn03540_c0), EC 6.3.5.10
   4 H2O + 4 ATP + 4 L-Glutamine + Adenosyl cobyrinate diamide <-> 4 ADP + 4 Phosphate + 4 L-Glutamate + 4 H+ + Adenosylcobyric acid  (cytosol_0)
   Genes: fig|287.6612.peg.4145

23. L-Glutamate:tRNA(Glu) ligase (AMP-forming) (rxn06937_c0), EC 6.1.1.17, 6.1.1.24
   ATP + L-Glutamate + tRNA-Glu -> PPi + AMP + H+ + L-Glutamyl-tRNA-Glu  (cytosol_0)
   Genes: fig|287.6612.peg.2029

24. L glutamate semialdehyde NADP oxidoreductaseL glutamyl tRNAGlu forming (rxn06591_c0), EC 1.2.1.70
   NADPH + H+ + L-Glutamyl-tRNA-Glu <-> NADP + L-Glutamate1-semialdehyde + tRNA-Glu  (cytosol_0)
   Genes: fig|287.6612.peg.5321

25. Nicotinate nucleotide dimethylbenzimidazole phospho D ribosyltransferase (rxn02897_c0), EC 2.4.2.21
   Nicotinate ribonucleotide + Dimethylbenzimidazole <-> H+ + Niacin + alpha-Ribazole 5'-phosphate  (cytosol_0)
   Genes: fig|287.6612.peg.4143

26. alpha-ribazole 5-phosphate phosphatase (rxn03150_c0), EC 3.1.3.73
   H2O + alpha-Ribazole 5'-phosphate -> Phosphate + alpha-Ribazole  (cytosol_0)
   Genes: fig|287.6612.peg.4142

27. Precorrin 8X 11,12-methylmutase (rxn03512_c0), EC 5.4.1.2, 5.4.99.61
   3 H+ + Precorrin 8 <-> Hydrogenobyrinate  (cytosol_0)
   Genes: fig|287.6612.peg.6066

28. Fe(II):oxygen oxidoreductase (rxn00056_c0), EC 1.16.3.1
   2 H2O + 4 fe3 -> 4 H+ + 4 Fe2+ + O2  (cytosol_0)
   Genes: unknown gene

29. S-Adenosyl-L-methionine:uroporphyrin-III C-methyltransferase (rxn02056_c0), EC 4.99.1.4
   Fe2+ + Sirohydrochlorin -> 2 H+ + Siroheme  (cytosol_0)
   Genes: unknown gene

30. S-Adenosyl-L-methionine:uroporphyrin-III C-methyltransferase (rxn02774_c0), EC 1.3.1.76
   NAD + Precorrin 2 -> Sirohydrochlorin + NADH + 2 H+  (cytosol_0)
   Genes: unknown gene